L_lactis_310 (DriesClose/Validation-PaRMMoSaHN): genome-scale metabolic model of an organism or community that the file does not name (continued)
- NAD de novo biosynthesis IV (anaerobic): 3, 2
- NAD de novo biosynthesis III: 3, 2
- NAD de novo biosynthesis I (from aspartate): 3, 2
- pyridoxal 5'-phosphate salvage I: 3, 1
- pyridoxal 5'-phosphate salvage II (plants): 3, 1
- reductive monocarboxylic acid cycle: 3, 1
- PWY-8443: 3, 4
- L-serine degradation: 3, 2
- 2-deoxy-D-ribose degradation I: 3, 2
- tetracenomycin C biosynthesis: 3, 1
- curacin A biosynthesis: 3, 1
- acetate conversion to acetyl-CoA: 3, 0
- lupulone and humulone biosynthesis: 3, 0
- colupulone and cohumulone biosynthesis: 3, 0
- adlupulone and adhumulone biosynthesis: 3, 0
- PWY-8328: 3, 0
- L-glutamate degradation V (via hydroxyglutarate): 3, 3
- glutaryl-CoA degradation: 3, 3
- pyruvate fermentation to acetone: 3, 2
- ketogenesis: 3, 3
- isopropanol biosynthesis (engineered): 3, 2
- 2-methylpropene degradation: 3, 3
- methyl tert-butyl ether degradation: 3, 3
- 2-deoxy-D-ribose degradation II: 3, 3
- L-ornithine biosynthesis II: 3, 2
- L-glutamine biosynthesis I: 3, 1
- L-aspartate degradation II (aerobic): 3, 1
- L-aspartate degradation III (anaerobic): 3, 1
- glutaminyl-tRNAgln biosynthesis via transamidation: 3, 3
- L-glutamate degradation IX (via 4-aminobutanoate): 3, 1
- UDP-alpha-D-galactose biosynthesis: 3, 2
- trehalose degradation II (cytosolic): 3, 1
- UDP-N-acetyl-alpha-D-mannosaminouronate biosynthesis: 3, 1
- 6-hydroxymethyl-dihydropterin diphosphate biosynthesis III (Chlamydia): 3, 2
- trans-4-hydroxy-L-proline degradation I: 3, 5
- ectoine biosynthesis: 3, 3
- norspermidine biosynthesis: 3, 3
- dipicolinate biosynthesis: 3, 3
- S-methyl-5-thio-alpha-D-ribose 1-phosphate degradation II: 3, 4
- S-methyl-5-thio-alpha-D-ribose 1-phosphate degradation III: 3, 4
- rosmarinic acid biosynthesis I: 3, 3
- L-tryptophan degradation VIII (to tryptophol): 3, 4
- L-phenylalanine degradation VI (Stickland reaction): 3, 3
- indole-3-acetate biosynthesis VI (bacteria): 3, 4
- L-homophenylalanine biosynthesis: 3, 3
- D-xylose degradation IV: 3, 2
- L-arabinose degradation IV: 3, 2
- sucrose degradation VII (sucrose 3-dehydrogenase): 3, 2
- sucrose degradation I (sucrose phosphotransferase): 3, 2
- CMP-legionaminate biosynthesis I: 3, 2
- PWY3O-1743: 3, 2
- L-cysteine biosynthesis IX (Trichomonas vaginalis): 3, 3
- reductive acetyl coenzyme A pathway I (homoacetogenic bacteria): 3, 2
- formate assimilation into 5,10-methylenetetrahydrofolate: 3, 2
- LWP-GS: 3, 2
- uracil degradation I (reductive): 3, 1
- thymine degradation: 3, 1
- aliphatic glucosinolate biosynthesis, side chain elongation cycle: 3, 2
- type IV lipoteichoic acid biosynthesis (S. pneumoniae): 3, 1
- cell-surface glycoconjugate-linked phosphocholine biosynthesis: 3, 1
- ribose phosphorylation: 3, 2
- D-glucosaminate degradation: 3, 2
- L-alanine biosynthesis I: 3, 1
- L-leucine degradation IV (Stickland reaction): 3, 1
- L-valine degradation III (oxidative Stickland reaction): 3, 1
- PWY-8184: 3, 1
- L-leucine degradation V (oxidative Stickland reaction): 3, 1
- methylerythritol phosphate pathway I: 3, 3
- methylerythritol phosphate pathway II: 3, 3
- L-threonine biosynthesis: 3, 2
- trehalose biosynthesis IV: 3, 3
- stellatic acid biosynthesis: 3, 1
- L-tyrosine biosynthesis II: 3, 3
- L-tyrosine biosynthesis III: 3, 3
- D-galactarate degradation I: 3, 2
- D-glucarate degradation I: 3, 2
- L-lyxose degradation: 3, 3
- chlorogenic acid biosynthesis I: 3, 1
- curcuminoid biosynthesis: 3, 1
- coumarins biosynthesis (engineered): 3, 1
- avenanthramide biosynthesis: 3, 1
- choline biosynthesis I: 3, 1
- phosphatidylcholine biosynthesis III: 3, 1
- phosphatidylcholine biosynthesis IV: 3, 1
- allantoin degradation to ureidoglycolate I (urea producing): 3, 1
- allantoin degradation to ureidoglycolate II (ammonia producing): 3, 1
- amygdalin and prunasin degradation: 3, 1
- C20 prostanoid biosynthesis: 3, 4
- 2,5-xylenol and 3,5-xylenol degradation: 3, 3
- cyanide detoxification I: 3, 1
- cyanide degradation: 3, 1
- phosphopantothenate biosynthesis II: 3, 1
- tetrahydromethanopterin biosynthesis: 3, 2
- thiazole component of thiamine diphosphate biosynthesis II: 3, 5
- thiazole component of thiamine diphosphate biosynthesis I: 3, 5
- THIAZOLE-SYN-GS1: 3, 5
- menaquinol-8 biosynthesis: 3, 1
- menaquinol-7 biosynthesis: 3, 1
- menaquinol-9 biosynthesis: 3, 1
- menaquinol-6 biosynthesis: 3, 1
- menaquinol-10 biosynthesis: 3, 1
- menaquinol-11 biosynthesis: 3, 1
- menaquinol-12 biosynthesis: 3, 1
- menaquinol-13 biosynthesis: 3, 1
- menaquinol-4 biosynthesis I: 3, 1
- thioredoxin pathway: 3, 1
- biotin-carboxyl carrier protein assembly: 3, 4
- 3-hydroxypropanoate cycle: 3, 4
- glyoxylate assimilation: 3, 4
- NADH to cytochrome bd oxidase electron transfer II: 3, 5
- glutathione-glutaredoxin redox reactions: 3, 0
- lipoate biosynthesis and incorporation II: 3, 1
- lipoate salvage I: 3, 1
- lipoate salvage II: 3, 1
- pyruvate to cytochrome bd oxidase electron transfer: 3, 5
- lychnose and isolychnose biosynthesis: 2, 1
- stellariose and mediose biosynthesis: 2, 1
- PWY2B4Q-9: 2, 16
- arsenate detoxification III (mycothiol): 2, 26
- oleandomycin activation/inactivation: 2, 16
- arsenate detoxification II: 2, 26
- roxarsone degradation I: 2, 26
- PWY-8421: 2, 16
- PWY-8422: 2, 16
- PWY-8423: 2, 16
- PI-ABC-TRANS: 2, 20
- NA-F0F1ATPSYN: 2, 16
- NAD biosynthesis III (from nicotinamide): 2, 1
- NAD salvage pathway IV (from nicotinamide riboside): 2, 1
- flavin biosynthesis IV (mammalian): 2, 1
- ethylene biosynthesis I (plants): 2, 1
- L-methionine degradation I (to L-homocysteine): 2, 1
- 2'-deoxymugineic acid phytosiderophore biosynthesis: 2, 1
- S-adenosyl-L-methionine biosynthesis: 2, 1
- SO4ASSIM-PWY2: 2, 1
- L-malate degradation II: 2, 2
- gentisate degradation II: 2, 3
- methylgallate degradation: 2, 2
- protocatechuate degradation I (meta-cleavage pathway): 2, 2
- hypoglycin biosynthesis: 2, 3
- 2-aminoethylphosphonate degradation I: 2, 1
- 2-hydroxypenta-2,4-dienoate degradation: 2, 1
- L-threonine degradation IV: 2, 1
- triethylamine degradation: 2, 1
- sulfoacetaldehyde degradation IV: 2, 1
- methanogenesis from acetate: 2, 3
- gallate degradation III (anaerobic): 2, 3
- acetate and ATP formation from acetyl-CoA I: 2, 3
- sulfoacetaldehyde degradation I: 2, 3
- pyruvate fermentation to acetate II: 2, 3
- sulfolactate degradation II: 2, 3
- acetoacetate degradation (to acetyl CoA): 2, 2
- ketolysis: 2, 2
- L-glutamine degradation I: 2, 2
- L-glutamate biosynthesis I: 2, 2
- L-alanine degradation II (to D-lactate): 2, 1
- PWY-8189: 2, 1
- L-arabinose degradation III: 2, 2
- D-xylose degradation III: 2, 2
- D-xylose degradation V: 2, 2
- purine nucleobases degradation I (anaerobic): 2, 3
- L-lysine degradation V: 2, 3
- 3-dehydroquinate biosynthesis II (archaea): 2, 2
- spermidine biosynthesis II: 2, 2
- grixazone biosynthesis: 2, 2
- L-methionine biosynthesis IV: 2, 2
- cremeomycin biosynthesis: 2, 2
- PWY-6559-2: 2, 2
- L-asparagine biosynthesis I: 2, 2
- L-ornithine degradation II (Stickland reaction): 2, 4
- N-3-oxalyl-L-2,3-diaminopropanoate biosynthesis: 2, 3
- thiamine salvage III: 2, 0
- (S)-reticuline biosynthesis I: 2, 3
- L-tyrosine degradation II: 2, 3
- 4-hydroxybenzoate biosynthesis I (eukaryotes): 2, 3
- 4-hydroxyphenylpyruvate biosynthesis: 2, 3
- L-tyrosine degradation IV (to 4-methylphenol): 2, 3
- atromentin biosynthesis: 2, 3
- L-tyrosine degradation V (Stickland reaction): 2, 3
- L-tryptophan degradation IV (via indole-3-lactate): 2, 3
- L-tyrosine degradation I: 2, 3
- PWY-8017-2: 2, 3
- pyruvate fermentation to lactate: 2, 4
- 1,2-dichloroethane degradation: 2, 0
- mannitol degradation I: 2, 1
- fructose 2,6-bisphosphate biosynthesis: 2, 1
- chitin degradation I (archaea): 2, 1
- D-mannose degradation I: 2, 1
- mannitol biosynthesis: 2, 1
- beta-(1,4)-mannan degradation: 2, 1
- beta-1,4-D-mannosyl-N-acetyl-D-glucosamine degradation: 2, 1
- urea degradation I: 2, 1
- phenylacetate degradation I (aerobic): 2, 3
- benzoyl-CoA degradation I (aerobic): 2, 3
- putrescine degradation IV: 2, 1
- putrescine degradation V: 2, 1
- 2-methylcitrate cycle I: 2, 2
- 2-methylcitrate cycle II: 2, 2
- glycine biosynthesis I: 2, 1
- glycine betaine degradation II (mammalian): 2, 1
- L-methionine salvage from L-homocysteine: 2, 1
- acridone alkaloid biosynthesis: 2, 3
- 4-hydroxy-2(1H)-quinolone biosynthesis: 2, 3
- glycerol degradation II: 2, 1
- glycerol degradation V: 2, 5
- phosphatidylcholine resynthesis via glycerophosphocholine: 2, 2
- phospholipid remodeling (phosphatidylethanolamine, yeast): 2, 2
- PRPP biosynthesis: 2, 2
- D-galactonate degradation: 2, 2
- galactitol degradation: 2, 3
- pyrimidine ribonucleosides salvage III: 2, 1
- canavanine biosynthesis: 2, 2
- L-arginine degradation IV (arginine decarboxylase/agmatine deiminase pathway): 2, 1
- putrescine biosynthesis II: 2, 1
- formaldehyde oxidation VII (THF pathway): 2, 1
- Rapoport-Luebering glycolytic shunt: 2, 1
- alginate degradation: 2, 1
- 2-deoxy-D-glucose 6-phosphate degradation: 2, 1
- trehalose degradation VI (periplasmic): 2, 1
- xylitol degradation: 2, 3
- tetrahydrofolate salvage from 5,10-methenyltetrahydrofolate: 2, 2
- trans, trans-farnesyl diphosphate biosynthesis: 2, 1
- 4-aminobenzoate biosynthesis: 2, 4
- 3-dehydroquinate biosynthesis I: 2, 3
- scopoletin biosynthesis: 2, 1
- phenylpropanoids methylation (ice plant): 2, 1
- methyl phomopsenoate biosynthesis: 2, 1
- fructose degradation: 2, 2
- N-acetylneuraminate and N-acetylmannosamine degradation I: 2, 1
- dTDP-D-forosamine biosynthesis: 2, 2
- dTDP-D-desosamine biosynthesis: 2, 2
- dTDP-3-acetamido-alpha-D-fucose biosynthesis: 2, 2
- dTDP-D-olivose, dTDP-D-oliose and dTDP-D-mycarose biosynthesis: 2, 2
- dTDP-L-olivose biosynthesis: 2, 2
- dTDP-L-mycarose biosynthesis: 2, 2
- dTDP-L-megosamine biosynthesis: 2, 2
- dTDP-4-O-demethyl-beta-L-noviose biosynthesis: 2, 2
- dTDP-D-beta-fucofuranose biosynthesis: 2, 2
- dTDP-N-acetylthomosamine biosynthesis: 2, 2
- dTDP-N-acetylviosamine biosynthesis: 2, 2
- dTDP-3-acetamido-3,6-dideoxy-alpha-D-glucose biosynthesis: 2, 2
- dTDP-6-deoxy-alpha-D-allose biosynthesis: 2, 2
- dTDP-alpha-D-mycaminose biosynthesis: 2, 2
- dTDP-beta-L-4-epi-vancosamine biosynthesis: 2, 2
- dTDP-beta-L-digitoxose biosynthesis: 2, 2
- dTDP-D-ravidosamine and dTDP-4-acetyl-D-ravidosamine biosynthesis: 2, 2
- dTDP-L-daunosamine biosynthesis: 2, 2
- dTDP-sibirosamine biosynthesis: 2, 2
- glycerol degradation III: 2, 1
- heme degradation I: 2, 1
- 1,2-propanediol biosynthesis from lactate (engineered): 2, 3
- m-cresol degradation: 2, 1
- 1,3-dimethylbenzene degradation to 3-methylbenzoate: 2, 1
- 1,4-dimethylbenzene degradation to 4-methylbenzoate: 2, 1
- 3-chlorotoluene degradation II: 2, 1
- salicortin biosynthesis: 2, 1
- salicin biosynthesis: 2, 1
- toluene degradation to benzoate: 2, 1
- calystegine biosynthesis: 2, 1
- L-arginine degradation IX (arginine:pyruvate transaminase pathway): 2, 5
- thiamine diphosphate biosynthesis II (Bacillus): 2, 1
- thiamine diphosphate biosynthesis I (E. coli): 2, 1
- L-proline degradation I: 2, 2
- phytate degradation I: 2, 3
- nylon-6 oligomer degradation: 2, 1
- hydroxymethylpyrimidine salvage: 2, 1
- 6-hydroxymethyl-dihydropterin diphosphate biosynthesis II (Methanocaldococcus): 2, 1
- 6-hydroxymethyl-dihydropterin diphosphate biosynthesis V (Pyrococcus): 2, 1
- morphine biosynthesis: 2, 3
- L-rhamnose degradation II: 2, 1
- L-rhamnose degradation III: 2, 1
- phytosterol biosynthesis (plants): 2, 1
- ergosterol biosynthesis I: 2, 1
- 24-epi-campesterol, fucosterol, and clionasterol biosynthesis (diatoms): 2, 1
- cyclohexanol degradation: 2, 1
- 4-toluenesulfonate degradation I: 2, 1
- formaldehyde oxidation III (mycothiol-dependent): 2, 0
- formaldehyde oxidation V (bacillithiol-dependent): 2, 0
- mycothiol oxidation: 2, 1
- formaldehyde oxidation II (glutathione-dependent): 2, 1
- protein S-nitrosylation and denitrosylation: 2, 1
- candicidin biosynthesis: 2, 2
- glycogen biosynthesis II (from UDP-D-Glucose): 2, 1
- glycolate and glyoxylate degradation II: 2, 0
- glycolate and glyoxylate degradation III: 2, 0
- L-alanine biosynthesis III: 2, 3
- molybdopterin biosynthesis: 2, 3
- [2Fe-2S] iron-sulfur cluster biosynthesis: 2, 3
- tRNA-uridine 2-thiolation and selenation (bacteria): 2, 3
- bis(guanylyl molybdopterin) cofactor sulfurylation: 2, 3
- cytidylyl molybdenum cofactor sulfurylation: 2, 3
- pyruvate fermentation to acetoin III: 1, 6
- acetaldehyde biosynthesis II: 1, 6
- alkylnitronates degradation: 1, 1
- iron reduction and absorption: 1, 0
- L-glutamate biosynthesis IV: 1, 2
- L-glutamine degradation II: 1, 2
- guadinomine B biosynthesis: 1, 1
- D-malate degradation: 1, 1
- C4 photosynthetic carbon assimilation cycle, NADP-ME type: 1, 1
- L-glutamate biosynthesis II: 1, 2
- L-glutamate biosynthesis III: 1, 2
- L-glutamate degradation X: 1, 2
- L-alanine degradation III: 1, 1
- L-alanine biosynthesis II: 1, 1
- trans-4-hydroxy-L-proline degradation II: 1, 1
- D-arabinose degradation III: 1, 1
- D-galacturonate degradation II: 1, 1
- D-galactarate degradation II: 1, 1
- D-glucarate degradation II: 1, 1
- D-glucuronate degradation II: 1, 1
- L-lyxonate degradation: 1, 1
- FeMo cofactor biosynthesis: 1, 0
- oxalate degradation IV: 1, 1
- superoxide radicals degradation: 1, 1
- glycine degradation (Stickland reaction): 1, 2
- glycine betaine biosynthesis IV (from glycine): 1, 1
- glycine biosynthesis III: 1, 2
- L-alanine degradation I: 1, 1
- ansatrienin biosynthesis: 1, 1
- PWY-8072: 1, 1
- UDP-N-acetyl-D-galactosamine biosynthesis I: 1, 2
- teichuronic acid biosynthesis (B. subtilis 168): 1, 2
- L-asparagine biosynthesis II: 1, 2
- L-asparagine degradation I: 1, 1
- PWY-8402: 1, 1
- beta-alanine biosynthesis III: 1, 1
- 5,6-dimethylbenzimidazole biosynthesis I (aerobic): 1, 1
- roseoflavin biosynthesis: 1, 1
- PWY4: 1, 1
- D-cycloserine biosynthesis: 1, 1
- thiamine triphosphate metabolism: 1, 0
- vancomycin resistance I: 1, 0
- PWY-8274: 1, 0
- jadomycin biosynthesis: 1, 2
- L-cysteine degradation II: 1, 3
- 3-oxoadipate degradation: 1, 2
- 4-methylcatechol degradation (ortho cleavage): 1, 2
- L-cysteine degradation III: 1, 3
- L-cysteine biosynthesis VIII (Thermococcus kodakarensis): 1, 2
- pyrimidine nucleobases salvage I: 1, 2
- prenylated FMNH2 biosynthesis: 1, 1
- L-glucose degradation: 1, 1
- D-tagatose degradation: 1, 1
- cannabinoid biosynthesis: 1, 1
- aldoxime degradation: 1, 1
- CMP-2-keto-3-deoxy-D-glycero-D-galacto-nononate biosynthesis: 1, 1
- L-citrulline degradation: 1, 3
- S-methyl-5'-thioadenosine degradation IV: 1, 1
- S-methyl-5'-thioadenosine degradation I: 1, 1
- aminopropanol phosphate biosynthesis II: 1, 1
- L-threonine degradation II: 1, 1
- UDP-beta-L-arabinose biosynthesis I (from UDP-alpha-D-xylose): 1, 1
- methylamine degradation II: 1, 1
- myo-inositol degradation I: 1, 1
- D-arabitol degradation: 1, 2
- L-histidine degradation III: 1, 1
- geranyl diphosphate biosynthesis: 1, 1
- (3S)-linalool biosynthesis: 1, 1
- linalool biosynthesis I: 1, 1
- ipsdienol biosynthesis: 1, 1
- viridicatumtoxin biosynthesis: 1, 1
- (3R)-linalool biosynthesis: 1, 1
- taurine biosynthesis I: 1, 1
- taurine degradation III: 1, 1
- vitamin B6 degradation: 1, 1
- bacilysin biosynthesis: 1, 1
- chloramphenicol biosynthesis: 1, 4
- 2,3-dihydroxybenzoate biosynthesis: 1, 1
- salicylate biosynthesis I: 1, 1
- salicylate biosynthesis II: 1, 1
- 3-dimethylallyl-4-hydroxybenzoate biosynthesis: 1, 1
- D-gluconate degradation: 1, 2
- L-idonate degradation: 1, 2
- androgen biosynthesis: 1, 3
- 11-oxyandrogens biosynthesis: 1, 3
- shikimate degradation II: 1, 1
- L-lysine degradation XI (mammalian): 1, 2
- L-lysine degradation II (L-pipecolate pathway): 1, 2
- ferrichrome A biosynthesis: 1, 1
- geranylgeranyl diphosphate biosynthesis: 1, 1
- fusicoccin A biosynthesis: 1, 1
- plaunotol biosynthesis: 1, 1
- paspaline biosynthesis: 1, 1
- brassicicene C biosynthesis: 1, 1
- ophiobolin F biosynthesis: 1, 1
- mevalonate degradation: 1, 1
- retinoate biosynthesis I: 1, 2
- base-degraded thiamine salvage: 1, 1
- beta-alanine biosynthesis I: 1, 1
- N-methyl-Δ1-pyrrolinium cation biosynthesis: 1, 1
- flavonoid biosynthesis: 1, 0
- xanthohumol biosynthesis: 1, 0
- chlorogenic acid biosynthesis II: 1, 0
- phaselate biosynthesis: 1, 0
- ferulate degradation: 1, 0
- caffeoylglucarate biosynthesis: 1, 0
- umbelliferone biosynthesis: 1, 0
- 4-coumarate degradation (anaerobic): 1, 0
- naringenin biosynthesis (engineered): 1, 0
- hydroxycinnamate sugar acid ester biosynthesis: 1, 0
- Amaryllidacea alkaloids biosynthesis: 1, 0
- flavonoid di-C-glucosylation: 1, 0
- 4-coumarate degradation (aerobic): 1, 0
- trans-caffeate degradation (aerobic): 1, 0
- methylglyoxal degradation II: 1, 3
- L-lysine degradation III: 1, 1
- L-lysine degradation IV: 1, 1
- DIBOA-glucoside biosynthesis: 1, 2
- (S,S)-butanediol degradation: 1, 1
- (S,S)-butanediol biosynthesis: 1, 1
- D-xylose degradation VI: 1, 1
- phosphopantothenate biosynthesis III (archaebacteria): 1, 1
- L-arabinose degradation V: 1, 1
- menthol biosynthesis: 1, 1
- phenylmercury acetate degradation: 1, 3
- PWY-8416: 1, 1
- L-ascorbate biosynthesis III: 1, 1
- 2-keto-L-gulonate biosynthesis: 1, 1
- D-altritol and galactitol degradation: 1, 1
- D-galactose degradation II: 1, 0
- (R,R)-butanediol degradation: 1, 1
- (R,R)-butanediol biosynthesis: 1, 1
- 5-hydroxymethylfurfural degradation: 1, 1
- furfural degradation: 1, 1
- gallate biosynthesis: 1, 1
- quinate degradation I: 1, 1
- beta-pyrazole-1-ylalanine biosynthesis: 1, 1
- L-arginine degradation VIII (arginine oxidase pathway): 1, 3
- L-arginine degradation XII: 1, 3
- 8-amino-7-oxononanoate biosynthesis III: 1, 0
- 8-amino-7-oxononanoate biosynthesis II: 1, 0
- biotin biosynthesis from 8-amino-7-oxononanoate I: 1, 1
- D-arabinose degradation I: 1, 1
- fucose degradation: 1, 1
- L-carnitine biosynthesis: 1, 1
- 4-nitrotoluene degradation I: 1, 1
- p-cymene degradation to p-cumate: 1, 1
- (-)-dehydrodiconiferyl alcohol degradation: 1, 1
- protocatechuate degradation II (ortho-cleavage pathway): 1, 1
- ethylene biosynthesis II (microbes): 1, 0
- indolmycin biosynthesis: 1, 0
- phytate degradation II: 1, 3
- D-myo-inositol (1,3,4)-trisphosphate biosynthesis: 1, 3
- polyphosphate metabolism: 1, 0
- Spodoptera littoralis pheromone biosynthesis: 1, 2
- mimosine biosynthesis: 1, 1
- L-arginine degradation II (AST pathway): 1, 1
- 4-amino-2-methyl-5-diphosphomethylpyrimidine biosynthesis: 1, 1
- leukotriene biosynthesis: 1, 2
- gliotoxin biosynthesis: 1, 2
- peptido-conjugates in tissue regeneration biosynthesis: 1, 2
- arachidonate metabolites biosynthesis: 1, 2
- adenosylcobinamide-GDP biosynthesis from cobyrinate a,c-diamide: 1, 1
- clavulanate biosynthesis: 1, 2
- 4-aminobenzoate biosynthesis II: 1, 1
- PYR-TO-BUT-NADPH: 1, 2
- L-ascorbate degradation I (bacterial, anaerobic): 1, 1
- L-ascorbate degradation II (bacterial, aerobic): 1, 1
- pyoverdine I biosynthesis: 1, 1
- rhizobactin 1021 biosynthesis: 1, 1
- ectoine degradation: 1, 1
- baumannoferrin biosynthesis: 1, 1
- mycobactin biosynthesis: 1, 2
- fatty acid biosynthesis (plant mitochondria): 1, 2
- mupirocin biosynthesis: 1, 2
- bryostatin biosynthesis: 1, 2
- pederin biosynthesis: 1, 2
- PWY-8438: 1, 2
- L-glutamate biosynthesis V: 1, 1
- photosynthesis light reactions: 1, 1
- NADPH to cytochrome c oxidase via plastocyanin: 1, 1
- PWY-8275: 1, 0
- PYR-ACCOA-FROX: 1, 0
- acyl carrier protein activation: 1, 1
- acyl carrier protein metabolism: 1, 1
- petrobactin biosynthesis: 1, 1
- NADH to cytochrome bo oxidase electron transfer II: 1, 3
- nitrate reduction VIIIb (dissimilatory): 1, 3
- menaquinol-4 biosynthesis II: 1, 3
- starch degradation IV: 1, 2
- L-selenocysteine biosynthesis I (bacteria): 1, 1
- L-selenocysteine biosynthesis II (archaea and eukaryotes): 1, 1
- queuosine biosynthesis: 1, 1
- queuosine biosynthesis III (queuosine salvage): 1, 1
- L-cysteine biosynthesis II (tRNA-dependent): 1, 1
- galactolipid biosynthesis I: 1, 1
- galactolipid biosynthesis II: 1, 1
- gala-series glycosphingolipids biosynthesis: 1, 1
- alpha-diglucosyldiacylglycerol biosynthesis: 1, 1
- tetrapyrrole biosynthesis I (from glutamate): 1, 1
- polymyxin resistance: 1, 1
- mandelate degradation I: 1, 1
- L-ascorbate biosynthesis I (L-galactose pathway): 1, 1
- enterobacterial common antigen biosynthesis: 1, 1
- H. pylori 26695 O-antigen biosynthesis: 1, 1
- Escherichia coli serotype O:86 O antigen biosynthesis: 1, 1
- Escherichia coli serotype O:104 O antigen biosynthesis: 1, 1
- Escherichia coli serotype O:9a O antigen biosynthesis: 1, 1
- Escherichia coli serotype O:77/Salmonella enterica serotype O:6,14 O antigen biosynthesis: 1, 1
- Salmonella enterica serotype O:18 O antigen biosynthesis: 1, 1
- Salmonella enterica serotype O:6,7 O antigen biosynthesis: 1, 1
- Escherichia coli serotype O:15 O antigen biosynthesis: 1, 1
- Escherichia coli serotype O:7 O antigen biosynthesis: 1, 1
- Escherichia coli serotype O:8 O antigen biosynthesis: 1, 1
- Escherichia coli serotype O:55/Salmonella enterica serotype O:50 O antigen biosynthesis: 1, 1
- Escherichia coli serotype O:56 O antigen biosynthesis: 1, 1
- Escherichia coli serotype O:107 O antigen biosynthesis: 1, 1
- Escherichia coli serotype O:117 O antigen biosynthesis: 1, 1
- Escherichia coli serotype O:111/Salmonella enterica serotype O:35 O antigen biosynthesis: 1, 1
- Escherichia coli serotype O:128 O antigen biosynthesis: 1, 1
- Escherichia coli serotype O:157/Salmonella enterica serotype O:30 O antigen biosynthesis: 1, 1
- Escherichia coli serotype O:152 O antigen biosynthesis: 1, 1
- Salmonella enterica serotype O:13 O antigen biosynthesis: 1, 1
- Escherichia coli serotype O:127 O antigen biosynthesis: 1, 1
- Shigella boydii serotype 6 O antigen biosynthesis: 1, 1
- Escherichia coli serotype O:169 O antigen biosynthesis: 1, 1
- Escherichia coli serotype O:183/Shigella boydii serotype O:10 O antigen biosynthesis: 1, 1
- Escherichia coli serotype O:21/Salmonella enterica serotype O:38 O antigen biosynthesis: 1, 1
- Salmonella enterica serotype O:39 O antigen biosynthesis: 1, 1
- Escherichia coli serotype O:71/Salmonella enterica serotype O:28ac O antigen biosynthesis: 1, 1
- Escherichia coli serotype O:51/Salmonella enterica serotype O:57 O antigen biosynthesis: 1, 1
- Escherichia coli serotype O:177 O antigen biosynthesis: 1, 1
- Escherichia coli serotype O:9 O antigen biosynthesis: 1, 1
- Escherichia coli serotype O:2 O antigen biosynthesis: 1, 1
- Escherichia coli serotype O:50 O antigen biosynthesis: 1, 1
- Escherichia coli serotype O:149/Shigella boydii serotype O1 O antigen biosynthesis: 1, 1
- Escherichia coli serotype O:52 O antigen biosynthesis: 1, 1
- Escherichia coli serotype O:49 O antigen biosynthesis: 1, 1
- 2-O-alpha-mannosyl-D-glycerate degradation: 1, 1
- pyruvate to cytochrome bo oxidase electron transfer: 1, 3
- acetoin degradation: 1, 2
- all-trans-decaprenyl diphosphate biosynthesis: 1, 0
- L-malate degradation I: 1, 1
- retinol biosynthesis: 1, 1
- the visual cycle I (vertebrates): 1, 1
- proline to cytochrome bo oxidase electron transfer: 1, 2
- (5R)-carbapenem carboxylate biosynthesis: 1, 2
- 4-toluenecarboxylate degradation: 1, 1
- L-carnitine degradation I: 1, 1
- citrate lyase activation: 1, 1
- citrate degradation: 1, 1
- L-homomethionine biosynthesis: 1, 1
- dimethylsulfoniopropanoate biosynthesis III (algae and phytoplankton): 1, 1
- L-sorbose degradation: 1, 1
- D-sorbitol degradation II: 1, 1
- methyl ketone biosynthesis (engineered): 1, 1
- conversion of succinate to propanoate: 1, 1
- tRNA splicing I: 1, 0
- INULIN-DEGRADATION: 1, 2
- sulfoquinovose degradation I: 1, 1
- sulfoquinovose degradation VI: 1, 1
- heme b biosynthesis IV (Gram-positive bacteria): 1, 1
- (1,4)-beta-D-xylan degradation: 1, 1

Biomass reaction Bacterial Gram-positive biomass reaction: 36.5027 H2O + 0.0051655 TPP + 0.0051655 Riboflavin + 41.3099 ATP + 0.0051655 NAD + 0.00729445 Fe2+ + 0.00729445 fe3 + 0.302882 L-Glutamate + 0.302882 L-Glutamine + 0.0051655 GSH + 0.0051655 NADP + 0.0051655 CoA + 0.0434227 UTP + 0.0051655 FAD + 0.0051655 Pyridoxal phosphate + 0.131708 L-Methionine + 0.0051655 S-Adenosyl-L-methionine + 0.25153 L-Serine + 0.310489 L-Alanine + 0.065235 GTP + 0.172124 L-Aspartate + 0.475006 Glycine + 0.37563 L-Lysine + 0.172124 L-Asparagine + 0.00729445 Sulfate + 0.224427 L-Arginine + 0.0401912 CTP + 0.063239 L-Tryptophan + 0.204457 L-Phenylalanine + 0.128855 L-Tyrosine + 0.0660919 L-Cysteine + 0.0051655 Tetrahydrofolate + 0.0051655 10-Formyltetrahydrofolate + 0.0051655 5-Methyltetrahydrofolate + 0.216819 L-Threonine + 0.403208 L-Leucine + 0.0142772 dATP + 0.0051655 Putrescine + 0.0950963 L-Histidine + 0.357086 L-Valine + 0.186864 L-Proline + 0.0277901 dGTP + 0.0142772 TTP + 0.313818 L-Isoleucine + 0.0277901 dCTP + 0.00189232 Bactoprenyl diphosphate + 0.0051655 Heme + 0.00729445 Mn2+ + 0.00729445 Zn2+ + 0.00729445 Co2+ + 0.0051655 Spermidine + 0.0051655 ACP + 0.00729445 Ca2+ + 0.00729445 Cu2+ + 0.00729445 K+ + 0.00729445 Cl- + 0.00729445 Mg + 0.00868943 Phosphatidylglycerol dioctadecanoyl + 0.00189232 glycerol teichoic acid (n=45), linked, unsubstituted + 0.00189232 glycerol teichoic acid (n=45), linked, glucose substituted + 0.00189232 glycerol teichoic acid (n=45), linked, D-ala substituted + 0.00868943 Diisoheptadecanoylphosphatidylglycerol + 0.00868943 Dianteisoheptadecanoylphosphatidylglycerol + 0.0051655 Calomide + 0.0051655 Siroheme + 0.00868943 Stearoylcardiolipin (B. subtilis) + 0.00868943 Isoheptadecanoylcardiolipin (B. subtilis) + 0.00868943 Anteisoheptadecanoylcardiolipin (B. subtilis) + 0.00868943 phosphatidylethanolamine dioctadecanoyl + 0.00868943 Dianteisoheptadecanoylphosphatidylethanolamine + 0.00868943 Diisoheptadecanoylphosphatidylethanolamine + 0.00189232 tcam + 0.00189232 Peptidoglycan polymer (n subunits) + 0.00189232 Stearoyllipoteichoic acid (n=24), linked, unsubstituted + 0.00189232 Isoheptadecanoyllipoteichoic acid (n=24), linked, unsubstituted + 0.00189232 Anteisoheptadecanoyllipoteichoic acid (n=24), linked, unsubstituted + 0.00189232 Stearoyllipoteichoic acid (n=24), linked, glucose substituted + 0.00189232 Isoheptadecanoyllipoteichoic acid (n=24), linked, glucose substituted + 0.00189232 Anteisoheptadecanoyllipoteichoic acid (n=24), linked, glucose substituted + 0.00189232 Stearoyllipoteichoic acid (n=24), linked, N-acetyl-D-glucosamine + 0.00189232 Isoheptadecanoyllipoteichoic acid (n=24), linked, N-acetyl-D-glucosamine + 0.00189232 Anteisoheptadecanoyllipoteichoic acid (n=24), linked, N-acetyl-D-glucosamine + 0.00189232 Stearoyllipoteichoic acid (n=24), linked, D-alanine substituted + 0.00189232 Isoheptadecanoyllipoteichoic acid (n=24), linked, D-alanine substituted + 0.00189232 Anteisoheptadecanoyllipoteichoic acid (n=24), linked, D-alanine substituted => 0.285899 PPi + 41.2497 Phosphate + 41.257 H+ + 41.257 ADP + 0.0051655 apo-ACP + 0.00756929 Peptidoglycan polymer (n-1 subunits) + 0.0051655 Dimethylbenzimidazole + 0.0051655 Cobinamide + Biomass